Taurine and hypotaurine metabolism in Fusobacterium nucleatum subsp. nucleatum
Subsystem of 76856.6 (emmamglass/PATHGENN), a genome-scale metabolic model of Fusobacterium nucleatum subsp. nucleatum. It holds 3 reactions and 5 genes.
The model file names no subsystems; reactions are grouped by the subsystem or pathway that their identifiers have in BiGG, VMH, KEGG or MetaCyc, so a group may be only a fragment of its pathway.
Gene identifiers with a prefix, such as fnu:FN1172, appear to be sequence matches in KEGG and can belong to other species.

reaction | equation | compartment | EC | gene rule | PMID
Acetyl-Coa:Phosphate Acetyltransferase | Acetyl-CoA + Phosphate ⇌ Acetylphosphate + CoA | cytosol | 2.3.1.8 | fnu:FN1172 or rtg:NCTC13098_06494 | -
Acetate Kinase (Ec:2.7.2.1) | ATP + Acetate ⇌ ADP + Acetylphosphate | cytosol | 2.7.2.1, 2.7.2.15 | fnu:FN1171 | -
(5-L-Glutamyl)-Peptide:Taurine 5-Glutamyltransferase | Taurine + (5-L-Glutamyl)-peptide ⇌ 5-Glutamyl-taurine + Peptide | cytosol | 2.3.2.2 | fnu:FN0876 or fnu:FN0941 | -

Genes: fnu:FN1172, rtg:NCTC13098_06494, fnu:FN0876, fnu:FN0941, fnu:FN1171